Roseibacterium-elongatum (paromita98/RECONSTRUCTION-OF-GENOME-SCALE-METABOLIC-MODEL), a genome-scale metabolic model of Roseicyclus elongatus: subsystems with one or two reactions (part 2 of 5)

grixazone biosynthesis
- ATP + L-Aspartate <-> ADP + 4-Phospho-L-aspartate in the cytosol. ATP:L-aspartate 4-phosphotransferase (EC 2.7.2.4), encoded by NZ_CP004372_1_100145_101353.
- Phosphate + NADP + L-Aspartate4-semialdehyde <-> H+ + NADPH + 4-Phospho-L-aspartate in the cytosol. L-Aspartate-4-semialdehyde:NADP+ oxidoreductase (phosphorylating) (EC 1.2.1.11), encoded by NZ_CP004372_1_1212435_1211443.

L-methionine biosynthesis IV
- ATP + L-Aspartate <-> ADP + 4-Phospho-L-aspartate in the cytosol. ATP:L-aspartate 4-phosphotransferase (EC 2.7.2.4), encoded by NZ_CP004372_1_100145_101353.
- Phosphate + NADP + L-Aspartate4-semialdehyde <-> H+ + NADPH + 4-Phospho-L-aspartate in the cytosol. L-Aspartate-4-semialdehyde:NADP+ oxidoreductase (phosphorylating) (EC 1.2.1.11), encoded by NZ_CP004372_1_1212435_1211443.

cremeomycin biosynthesis
- ATP + L-Aspartate <-> ADP + 4-Phospho-L-aspartate in the cytosol. ATP:L-aspartate 4-phosphotransferase (EC 2.7.2.4), encoded by NZ_CP004372_1_100145_101353.
- Phosphate + NADP + L-Aspartate4-semialdehyde <-> H+ + NADPH + 4-Phospho-L-aspartate in the cytosol. L-Aspartate-4-semialdehyde:NADP+ oxidoreductase (phosphorylating) (EC 1.2.1.11), encoded by NZ_CP004372_1_1212435_1211443.

PWY-6559-2
- ATP + L-Aspartate <-> ADP + 4-Phospho-L-aspartate in the cytosol. ATP:L-aspartate 4-phosphotransferase (EC 2.7.2.4), encoded by NZ_CP004372_1_100145_101353.
- Phosphate + NADP + L-Aspartate4-semialdehyde <-> H+ + NADPH + 4-Phospho-L-aspartate in the cytosol. L-Aspartate-4-semialdehyde:NADP+ oxidoreductase (phosphorylating) (EC 1.2.1.11), encoded by NZ_CP004372_1_1212435_1211443.

L-asparagine biosynthesis I
- NH3 + ATP + L-Aspartate -> PPi + 2 H+ + AMP + L-Asparagine in the cytosol. L-Aspartate:ammonia ligase (AMP-forming) (EC 6.3.1.1), no gene assigned.
- H2O + ATP + L-Glutamine + L-Aspartate -> PPi + 2 H+ + L-Glutamate + AMP + L-Asparagine in the cytosol. L-aspartate:L-glutamine amido-ligase (AMP-forming) (EC 6.3.5.4), no gene assigned.

L-asparagine biosynthesis II
- NH3 + ATP + L-Aspartate -> PPi + 2 H+ + AMP + L-Asparagine in the cytosol. L-Aspartate:ammonia ligase (AMP-forming) (EC 6.3.1.1), no gene assigned.

PWY-8419
- L-Aspartate -> NH3 + Fumarate in the cytosol. L-Aspartate ammonia-lyase (EC 4.3.1.1), encoded by NZ_CP004372_1_2637787_2636396.

leukotriene biosynthesis
- H2O + GSH -> L-Glutamate + Cys-Gly in the cytosol. glutathione gamma-glutamylaminopeptidase (EC 3.4.19.13), no gene assigned.

4-hydroxy-2-nonenal detoxification
- H2O + GSH -> L-Glutamate + Cys-Gly in the cytosol. glutathione gamma-glutamylaminopeptidase (EC 3.4.19.13), no gene assigned.

S-(6-hydroxy-4-methylhexan-4-yl)-L-cysteinylglycine biosynthesis
- H2O + GSH -> L-Glutamate + Cys-Gly in the cytosol. glutathione gamma-glutamylaminopeptidase (EC 3.4.19.13), no gene assigned.

peptido-conjugates in tissue regeneration biosynthesis
- H2O + GSH -> L-Glutamate + Cys-Gly in the cytosol. glutathione gamma-glutamylaminopeptidase (EC 3.4.19.13), no gene assigned.

indole glucosinolate activation (intact plant cell)
- H2O + GSH -> L-Glutamate + Cys-Gly in the cytosol. glutathione gamma-glutamylaminopeptidase (EC 3.4.19.13), no gene assigned.

glutathione biosynthesis
- ATP + L-Glutamate + L-Cysteine -> Phosphate + H+ + ADP + gamma-Glutamylcysteine in the cytosol. L-Glutamate:L-cysteine gamma-ligase (ADP-forming) (EC 6.3.2.2), encoded by NZ_CP004372_1_2982747_2983859.
- ATP + Glycine + gamma-Glutamylcysteine -> Phosphate + H+ + ADP + GSH in the cytosol. gamma-L-Glutamyl-L-cysteine:glycine ligase (ADP-forming) (EC 6.3.2.3), encoded by NZ_CP004372_1_379796_378870.

ophthalmate biosynthesis
- ATP + L-Glutamate + L-Cysteine -> Phosphate + H+ + ADP + gamma-Glutamylcysteine in the cytosol. L-Glutamate:L-cysteine gamma-ligase (ADP-forming) (EC 6.3.2.2), encoded by NZ_CP004372_1_2982747_2983859.
- ATP + Glycine + gamma-Glutamylcysteine -> Phosphate + H+ + ADP + GSH in the cytosol. gamma-L-Glutamyl-L-cysteine:glycine ligase (ADP-forming) (EC 6.3.2.3), encoded by NZ_CP004372_1_379796_378870.

sulfite oxidation I
- H2O + 2 Cytochrome c3+ + Sulfite -> 3 H+ + 2 Cytochrome c2+ + Sulfate in the cytosol. Sulfite:ferricytochrome-c oxidoreductase (EC 1.8.2.1), no gene assigned.

dissimilatory sulfate reduction I (to hydrogen sufide))
- ATP + Sulfate <-> PPi + APS in the cytosol. ATP:sulfate adenylyltransferase (EC 2.7.7.4), encoded by NZ_CP004372_1_1901304_1900264.
- ATP + Selenate -> PPi + H+ + Adenylylselenate in the cytosol. ATP:selenate adenylyltransferase (EC 2.7.7.4), encoded by NZ_CP004372_1_1901304_1900264.

sulfite oxidation III
- ATP + Sulfate <-> PPi + APS in the cytosol. ATP:sulfate adenylyltransferase (EC 2.7.7.4), encoded by NZ_CP004372_1_1901304_1900264.
- ATP + Selenate -> PPi + H+ + Adenylylselenate in the cytosol. ATP:selenate adenylyltransferase (EC 2.7.7.4), encoded by NZ_CP004372_1_1901304_1900264.

sulfite oxidation IV
- H2O + O2 + Sulfite -> H+ + H2O2 + Sulfate in the cytosol. Sulfite:oxygen oxidoreductase (EC 1.8.3.1), no gene assigned.

5,6-dimethylbenzimidazole biosynthesis I (aerobic)
- Riboflavin + ATP -> H+ + ADP + FMN in the cytosol. ATP:riboflavin 5'-phosphotransferase (EC 2.7.1.26), no gene assigned.

roseoflavin biosynthesis
- Riboflavin + ATP -> H+ + ADP + FMN in the cytosol. ATP:riboflavin 5'-phosphotransferase (EC 2.7.1.26), no gene assigned.

L-arginine degradation VII (arginase 3 pathway)
- H2O + L-Arginine -> Urea + Ornithine in the cytosol. L-Arginine amidinohydrolase (EC 3.5.3.1), no gene assigned.

canavanine degradation
- H2O + L-Arginine -> Urea + Ornithine in the cytosol. L-Arginine amidinohydrolase (EC 3.5.3.1), no gene assigned.

putrescine biosynthesis III
- H2O + L-Arginine -> Urea + Ornithine in the cytosol. L-Arginine amidinohydrolase (EC 3.5.3.1), no gene assigned.

D-cycloserine biosynthesis
- Acetyl-CoA + L-Serine -> CoA + O-Acetyl-L-serine in the cytosol. acetyl-CoA:L-serine O-acetyltransferase (EC 2.3.1.30), encoded by NZ_CP004372_1_2333059_2333832.

N-3-oxalyl-L-2,3-diaminopropanoate biosynthesis
- Acetyl-CoA + L-Serine -> CoA + O-Acetyl-L-serine in the cytosol. acetyl-CoA:L-serine O-acetyltransferase (EC 2.3.1.30), encoded by NZ_CP004372_1_2333059_2333832.

betanidin degradation
- H2O2 + Methanol -> 2 H2O + Formaldehyde in the cytosol. methanol:hydrogen-peroxide oxidoreductase (EC 1.11.1.6, 1.11.1.21), encoded by NZ_CP004372_1_3104481_3102337.

matairesinol biosynthesis
- H2O2 + Methanol -> 2 H2O + Formaldehyde in the cytosol. methanol:hydrogen-peroxide oxidoreductase (EC 1.11.1.6, 1.11.1.21), encoded by NZ_CP004372_1_3104481_3102337.

sesamin biosynthesis
- H2O2 + Methanol -> 2 H2O + Formaldehyde in the cytosol. methanol:hydrogen-peroxide oxidoreductase (EC 1.11.1.6, 1.11.1.21), encoded by NZ_CP004372_1_3104481_3102337.

justicidin B biosynthesis
- H2O2 + Methanol -> 2 H2O + Formaldehyde in the cytosol. methanol:hydrogen-peroxide oxidoreductase (EC 1.11.1.6, 1.11.1.21), encoded by NZ_CP004372_1_3104481_3102337.

baicalein degradation (hydrogen peroxide detoxification)
- H2O2 + Methanol -> 2 H2O + Formaldehyde in the cytosol. methanol:hydrogen-peroxide oxidoreductase (EC 1.11.1.6, 1.11.1.21), encoded by NZ_CP004372_1_3104481_3102337.

luteolin triglucuronide degradation
- H2O2 + Methanol -> 2 H2O + Formaldehyde in the cytosol. methanol:hydrogen-peroxide oxidoreductase (EC 1.11.1.6, 1.11.1.21), encoded by NZ_CP004372_1_3104481_3102337.

xanthommatin biosynthesis
- H2O2 + Methanol -> 2 H2O + Formaldehyde in the cytosol. methanol:hydrogen-peroxide oxidoreductase (EC 1.11.1.6, 1.11.1.21), encoded by NZ_CP004372_1_3104481_3102337.

formaldehyde oxidation IV (thiol-independent)
- H2O + NAD + Formaldehyde -> 2 H+ + NADH + Formate in the cytosol. Formaldehyde:NAD+ oxidoreductase (EC 1.2.1.46), encoded by NZ_CP004372_1_2198519_2197092 or NZ_CP004372_1_3537424_3536006 or NZ_CP004372_1_561563_560139 or NZ_CP004372_1_776110_774680.

creatinine degradation I
- H2O + Creatine -> Urea + Sarcosine in the cytosol. Creatine amidinohydrolase (EC 3.5.3.3), encoded by NZ_CP004372_1_1636434_1637633.
- H2O + O2 + Sarcosine -> H2O2 + Glycine + Formaldehyde in the cytosol. Sarcosine:oxygen oxidoreductase (demethylating) (EC 1.5.3.1), no gene assigned.

L-ascorbate biosynthesis VII (plants, D-galacturonate pathway)
- 2 Cytochrome c3+ + L-Galactono-1,4-lactone -> 3 H+ + 2 Cytochrome c2+ + L-Ascorbate in the cytosol. L-Galactono-1,4-lactone:ferricytochrome-c oxidoreductase (EC 1.3.2.3), no gene assigned.
- 2 Cytochrome c3+ + L-Ascorbate -> 2 H+ + 2 Cytochrome c2+ + Dehydroascorbate in the cytosol. rxn07494 (EC 1.3.2.3), no gene assigned.

L-ascorbate degradation III
- 2 H+ + 2 Ascorbate radical -> L-Ascorbate + Dehydroascorbate in the cytosol. rxn02280 (EC 1.11.1.11), no gene assigned.
- H2O2 + L-Ascorbate -> 2 H2O + Dehydroascorbate in the cytosol. L-Ascorbate:hydrogen-peroxide oxidoreductase (EC 1.11.1.11), no gene assigned.

L-ascorbate degradation II (bacterial, aerobic)
- 2 H+ + 2 Ascorbate radical -> L-Ascorbate + Dehydroascorbate in the cytosol. rxn02280 (EC 1.11.1.11), no gene assigned.
- H2O2 + L-Ascorbate -> 2 H2O + Dehydroascorbate in the cytosol. L-Ascorbate:hydrogen-peroxide oxidoreductase (EC 1.11.1.11), no gene assigned.

L-ascorbate biosynthesis IV (animals, D-glucuronate pathway)
- H+ + L-Ascorbate -> L-xylo-Hexulonolactone in the cytosol. rxn00449 (EC 1.1.3.8), encoded by NZ_CP004372_1_2262071_2260755.
- O2 + L-Gulonolactone -> H2O2 + L-xylo-Hexulonolactone in the cytosol. L-gulono-1,4-lactone:oxygen 2-oxidoreductase (EC 1.1.3.8), encoded by NZ_CP004372_1_2262071_2260755.

S-methyl-L-methionine cycle
- L-Methionine + S-Adenosyl-L-methionine <-> S-Adenosyl-homocysteine + S-Methyl-L-methionine in the cytosol. S-Adenosyl-L-methionine:L-methionine S-methyltransferase (EC 2.1.1.12), no gene assigned.
- S-Adenosyl-L-methionine + Selenomethionine -> S-Adenosyl-homocysteine + Se-Methylselenomethionine in the cytosol. S-Adenosyl-L-methionine:L-methionine S-methyltransferase (EC 2.1.1.12), no gene assigned.

seleno-amino acid detoxification and volatilization II
- L-Methionine + S-Adenosyl-L-methionine <-> S-Adenosyl-homocysteine + S-Methyl-L-methionine in the cytosol. S-Adenosyl-L-methionine:L-methionine S-methyltransferase (EC 2.1.1.12), no gene assigned.
- S-Adenosyl-L-methionine + Selenomethionine -> S-Adenosyl-homocysteine + Se-Methylselenomethionine in the cytosol. S-Adenosyl-L-methionine:L-methionine S-methyltransferase (EC 2.1.1.12), no gene assigned.

(S)-reticuline biosynthesis I
- 2-Oxoglutarate + L-Tryptophan <-> L-Glutamate + Indolepyruvate in the cytosol. L-Tryptophan:2-oxoglutarate aminotransferase (EC 2.6.1.1, 2.6.1.57, 2.6.1.27), encoded by NZ_CP004372_1_1245888_1247066.
- 2-Oxoglutarate + 5-Hydroxy-L-tryptophan <-> L-Glutamate + 5-Hydroxyindolepyruvate in the cytosol. 5-Hydroxy-L-tryptophan:2-oxoglutarate aminotransferase (EC 2.6.1.1, 2.6.1.57, 2.6.1.27), encoded by NZ_CP004372_1_1245888_1247066.

L-tyrosine degradation II
- 2-Oxoglutarate + L-Tryptophan <-> L-Glutamate + Indolepyruvate in the cytosol. L-Tryptophan:2-oxoglutarate aminotransferase (EC 2.6.1.1, 2.6.1.57, 2.6.1.27), encoded by NZ_CP004372_1_1245888_1247066.
- 2-Oxoglutarate + 5-Hydroxy-L-tryptophan <-> L-Glutamate + 5-Hydroxyindolepyruvate in the cytosol. 5-Hydroxy-L-tryptophan:2-oxoglutarate aminotransferase (EC 2.6.1.1, 2.6.1.57, 2.6.1.27), encoded by NZ_CP004372_1_1245888_1247066.

indole-3-acetate biosynthesis II
- 2-Oxoglutarate + L-Tryptophan <-> L-Glutamate + Indolepyruvate in the cytosol. L-Tryptophan:2-oxoglutarate aminotransferase (EC 2.6.1.1, 2.6.1.57, 2.6.1.27), encoded by NZ_CP004372_1_1245888_1247066.
- 2-Oxoglutarate + 5-Hydroxy-L-tryptophan <-> L-Glutamate + 5-Hydroxyindolepyruvate in the cytosol. 5-Hydroxy-L-tryptophan:2-oxoglutarate aminotransferase (EC 2.6.1.1, 2.6.1.57, 2.6.1.27), encoded by NZ_CP004372_1_1245888_1247066.

4-hydroxyphenylpyruvate biosynthesis
- 2-Oxoglutarate + L-Tryptophan <-> L-Glutamate + Indolepyruvate in the cytosol. L-Tryptophan:2-oxoglutarate aminotransferase (EC 2.6.1.1, 2.6.1.57, 2.6.1.27), encoded by NZ_CP004372_1_1245888_1247066.
- 2-Oxoglutarate + 5-Hydroxy-L-tryptophan <-> L-Glutamate + 5-Hydroxyindolepyruvate in the cytosol. 5-Hydroxy-L-tryptophan:2-oxoglutarate aminotransferase (EC 2.6.1.1, 2.6.1.57, 2.6.1.27), encoded by NZ_CP004372_1_1245888_1247066.

L-tyrosine degradation IV (to 4-methylphenol)
- 2-Oxoglutarate + L-Tryptophan <-> L-Glutamate + Indolepyruvate in the cytosol. L-Tryptophan:2-oxoglutarate aminotransferase (EC 2.6.1.1, 2.6.1.57, 2.6.1.27), encoded by NZ_CP004372_1_1245888_1247066.
- 2-Oxoglutarate + 5-Hydroxy-L-tryptophan <-> L-Glutamate + 5-Hydroxyindolepyruvate in the cytosol. 5-Hydroxy-L-tryptophan:2-oxoglutarate aminotransferase (EC 2.6.1.1, 2.6.1.57, 2.6.1.27), encoded by NZ_CP004372_1_1245888_1247066.

atromentin biosynthesis
- 2-Oxoglutarate + L-Tryptophan <-> L-Glutamate + Indolepyruvate in the cytosol. L-Tryptophan:2-oxoglutarate aminotransferase (EC 2.6.1.1, 2.6.1.57, 2.6.1.27), encoded by NZ_CP004372_1_1245888_1247066.
- 2-Oxoglutarate + 5-Hydroxy-L-tryptophan <-> L-Glutamate + 5-Hydroxyindolepyruvate in the cytosol. 5-Hydroxy-L-tryptophan:2-oxoglutarate aminotransferase (EC 2.6.1.1, 2.6.1.57, 2.6.1.27), encoded by NZ_CP004372_1_1245888_1247066.

pyruvate fermentation to lactate
- NAD + L-Lactate <-> H+ + Pyruvate + NADH in the cytosol. (S)-Lactate:NAD+ oxidoreductase (EC 1.1.1.27), encoded by NZ_CP004372_1_193946_193083.
- NAD + 3-Mercaptolactate <-> H+ + NADH + Mercaptopyruvate in the cytosol. 3-Mercaptolactate:NAD+ oxidoreductase (EC 1.1.1.27), encoded by NZ_CP004372_1_193946_193083.

vancomycin resistance I
- NAD + D-Lactate <-> H+ + Pyruvate + NADH in the cytosol. (R)-Lactate:NAD+ oxidoreductase (EC 1.1.1.28), no gene assigned.
- H2O + Ala-Ala -> 2 D-Alanine in the cytosol. D-Ala-D-Ala dipeptidase (EC 3.4.13.22), no gene assigned.

PWY-8274
- NAD + D-Lactate <-> H+ + Pyruvate + NADH in the cytosol. (R)-Lactate:NAD+ oxidoreductase (EC 1.1.1.28), no gene assigned.

4-aminobutanoate degradation IV
- H2O + NAD + 4-Oxobutanoate -> 2 H+ + NADH + Succinate in the cytosol. Succinate-semialdehyde:NAD+ oxidoreductase (EC 1.2.1.24), encoded by NZ_CP004372_1_1262271_1260901 or NZ_CP004372_1_2198498_2197077 or NZ_CP004372_1_3537397_3536012 or NZ_CP004372_1_561563_560139 or NZ_CP004372_1_776110_774680.

4-aminobutanoate degradation I
- H2O + NAD + 4-Oxobutanoate -> 2 H+ + NADH + Succinate in the cytosol. Succinate-semialdehyde:NAD+ oxidoreductase (EC 1.2.1.24), encoded by NZ_CP004372_1_1262271_1260901 or NZ_CP004372_1_2198498_2197077 or NZ_CP004372_1_3537397_3536012 or NZ_CP004372_1_561563_560139 or NZ_CP004372_1_776110_774680.

N-methylpyrrolidone degradation
- H2O + NAD + 4-Oxobutanoate -> 2 H+ + NADH + Succinate in the cytosol. Succinate-semialdehyde:NAD+ oxidoreductase (EC 1.2.1.24), encoded by NZ_CP004372_1_1262271_1260901 or NZ_CP004372_1_2198498_2197077 or NZ_CP004372_1_3537397_3536012 or NZ_CP004372_1_561563_560139 or NZ_CP004372_1_776110_774680.

4-hydroxyphenylacetate degradation
- H2O + NADP + 4-Oxobutanoate -> 2 H+ + NADPH + Succinate in the cytosol. Succinate-semialdehyde:NADP+ oxidoreductase (EC 1.2.1.79), encoded by NZ_CP004372_1_1262262_1260847 or NZ_CP004372_1_1632638_1631514 or NZ_CP004372_1_2198498_2197077 or NZ_CP004372_1_3537397_3536009 or NZ_CP004372_1_561563_560139 or NZ_CP004372_1_776110_774680.
- H2O + NAD + 5-Carboxymethyl-2-hydroxymuconic semialdehyde <-> 2 H+ + NADH + 5-Carboxymethyl-2-hydroxymuconate in the cytosol. 5-carboxymethyl-2-hydroxymuconic-semialdehyde:NAD+ oxidoreductase (EC 1.2.1.60), encoded by NZ_CP004372_1_1262292_1260877 or NZ_CP004372_1_2198513_2197098 or NZ_CP004372_1_3537424_3536006 or NZ_CP004372_1_561563_560139 or NZ_CP004372_1_776110_774680.

nicotine degradation I (pyridine pathway)
- H2O + NADP + 4-Oxobutanoate -> 2 H+ + NADPH + Succinate in the cytosol. Succinate-semialdehyde:NADP+ oxidoreductase (EC 1.2.1.79), encoded by NZ_CP004372_1_1262262_1260847 or NZ_CP004372_1_1632638_1631514 or NZ_CP004372_1_2198498_2197077 or NZ_CP004372_1_3537397_3536009 or NZ_CP004372_1_561563_560139 or NZ_CP004372_1_776110_774680.

4-aminobutanoate degradation II
- H2O + NADP + 4-Oxobutanoate -> 2 H+ + NADPH + Succinate in the cytosol. Succinate-semialdehyde:NADP+ oxidoreductase (EC 1.2.1.79), encoded by NZ_CP004372_1_1262262_1260847 or NZ_CP004372_1_1632638_1631514 or NZ_CP004372_1_2198498_2197077 or NZ_CP004372_1_3537397_3536009 or NZ_CP004372_1_561563_560139 or NZ_CP004372_1_776110_774680.

nicotine degradation II (pyrrolidine pathway)
- H2O + NADP + 4-Oxobutanoate -> 2 H+ + NADPH + Succinate in the cytosol. Succinate-semialdehyde:NADP+ oxidoreductase (EC 1.2.1.79), encoded by NZ_CP004372_1_1262262_1260847 or NZ_CP004372_1_1632638_1631514 or NZ_CP004372_1_2198498_2197077 or NZ_CP004372_1_3537397_3536009 or NZ_CP004372_1_561563_560139 or NZ_CP004372_1_776110_774680.

jadomycin biosynthesis
- ATP + H2CO3 + Acetyl-CoA -> Phosphate + H+ + ADP + Malonyl-CoA in the cytosol. Acetyl-CoA:carbon-dioxide ligase (ADP-forming) (EC 6.4.1.2), encoded by NZ_CP004372_1_1128571_1127696 and (NZ_CP004372_1_1439411_1440364 or NZ_CP004372_1_184036_182570 or NZ_CP004372_1_273544_272018).

glycine biosynthesis IV
- L-Threonine -> Acetaldehyde + Glycine in the cytosol. L-threonine acetaldehyde-lyase (glycine-forming) (EC 4.1.2.48, 4.1.2.5), no gene assigned.
- L-Allothreonine <-> Acetaldehyde + Glycine in the cytosol. L-Allothreonine acetaldehyde-lyase (EC 4.1.2.48, 4.1.2.5), no gene assigned.

D-mannose degradation I
- D-mannose-6-phosphate <-> D-fructose-6-phosphate in the cytosol. D-mannose-6-phosphate aldose-ketose-isomerase (EC 5.3.1.8), encoded by NZ_CP004372_1_1352396_1353532.
- D-mannose-6-phosphate <-> 6-O-phosphonato-beta-D-fructofuranose in the cytosol. D-mannose-6-phosphate aldose-ketose-isomerase (EC 5.3.1.8), encoded by NZ_CP004372_1_1352396_1353532.

mannitol degradation II
- D-mannose-6-phosphate <-> D-fructose-6-phosphate in the cytosol. D-mannose-6-phosphate aldose-ketose-isomerase (EC 5.3.1.8), encoded by NZ_CP004372_1_1352396_1353532.
- D-mannose-6-phosphate <-> 6-O-phosphonato-beta-D-fructofuranose in the cytosol. D-mannose-6-phosphate aldose-ketose-isomerase (EC 5.3.1.8), encoded by NZ_CP004372_1_1352396_1353532.

mannitol biosynthesis
- D-mannose-6-phosphate <-> D-fructose-6-phosphate in the cytosol. D-mannose-6-phosphate aldose-ketose-isomerase (EC 5.3.1.8), encoded by NZ_CP004372_1_1352396_1353532.
- D-mannose-6-phosphate <-> 6-O-phosphonato-beta-D-fructofuranose in the cytosol. D-mannose-6-phosphate aldose-ketose-isomerase (EC 5.3.1.8), encoded by NZ_CP004372_1_1352396_1353532.

PWY3O-1743
- D-mannose-6-phosphate <-> D-fructose-6-phosphate in the cytosol. D-mannose-6-phosphate aldose-ketose-isomerase (EC 5.3.1.8), encoded by NZ_CP004372_1_1352396_1353532.
- D-mannose-6-phosphate <-> 6-O-phosphonato-beta-D-fructofuranose in the cytosol. D-mannose-6-phosphate aldose-ketose-isomerase (EC 5.3.1.8), encoded by NZ_CP004372_1_1352396_1353532.

urea degradation I
- ATP + Urea + H2CO3 -> Phosphate + H+ + ADP + Allophanate in the cytosol. Urea:carbon-dioxide ligase (ADP-forming) (EC 6.3.4.6, 3.5.1.45), encoded by NZ_CP004372_1_181978_180032.
- H2O + CO2 + ATP + Urea -> Phosphate + 2 H+ + ADP + Allophanate in the cytosol. Urea carboxylase (EC 6.3.4.6, 3.5.1.45), encoded by NZ_CP004372_1_181978_180032.

L-cysteine degradation II
- H2O + L-Cysteine -> H+ + Pyruvate + NH3 + H2S in the cytosol. L-Cysteine hydrogen-sulfide-lyase (deaminating; pyruvate-forming) (EC 4.4.1.1, 4.2.1.15), encoded by NZ_CP004372_1_2791937_2793049 or NZ_CP004372_1_3194951_3193794.

nitrate reduction II (assimilatory)
- H+ + NADH + Nitrate -> H2O + NAD + Nitrite in the cytosol. nitrite:NAD+ oxidoreductase (EC 1.7.1.1, 1.6.6.1), encoded by NZ_CP004372_1_2171960_2173090 and NZ_CP004372_1_3096966_3094876 and NZ_CP004372_1_726489_725749.
- 8 H+ + Nitrite + 6 Reducedferredoxin -> 2 H2O + NH3 + 6 Oxidizedferredoxin in the cytosol. Ammonia:ferredoxin oxidoreductase (EC 1.7.7.1), no gene assigned.

nitrate reduction V (assimilatory)
- H+ + NADPH + Nitrate -> H2O + NADP + Nitrite in the cytosol. nitrite:NADP+ oxidoreductase (EC 1.7.1.3, 1.6.6.3), encoded by NZ_CP004372_1_2171960_2173090.

2-nitrobenzoate degradation II
- 3 H+ + O2 + NADH + Anthranilate -> CO2 + NH3 + NAD + Catechol in the cytosol. Anthranilate,NADH:oxygen oxidoreductase (1,2-hydroxylating, deaminating, decarboxylating) (EC 1.14.12.1), no gene assigned.
- 3 H+ + O2 + NADPH + Anthranilate -> CO2 + NH3 + NADP + Catechol in the cytosol. Anthranilate,NADPH:oxygen oxidoreductase (1,2-hydroxylating, deaminating, decarboxylating) (EC 1.14.12.1), no gene assigned.

anthranilate degradation I (aerobic)
- 3 H+ + O2 + NADH + Anthranilate -> CO2 + NH3 + NAD + Catechol in the cytosol. Anthranilate,NADH:oxygen oxidoreductase (1,2-hydroxylating, deaminating, decarboxylating) (EC 1.14.12.1), no gene assigned.
- 3 H+ + O2 + NADPH + Anthranilate -> CO2 + NH3 + NADP + Catechol in the cytosol. Anthranilate,NADPH:oxygen oxidoreductase (1,2-hydroxylating, deaminating, decarboxylating) (EC 1.14.12.1), no gene assigned.

3-oxoadipate degradation
- CoA + 3-Oxoadipyl-CoA -> Acetyl-CoA + Succinyl-CoA in the cytosol. Succinyl-CoA:acetyl-CoA C-acyltransferase (EC 2.3.1.174), encoded by NZ_CP004372_1_2277660_2278862.
- Succinyl-CoA + 3-Oxoadipate <-> Succinate + 3-Oxoadipyl-CoA in the cytosol. Succinyl-CoA:3-oxoadipate CoA-transferase (EC 2.8.3.6), encoded by NZ_CP004372_1_1825863_1825252.

4-methylcatechol degradation (ortho cleavage)
- CoA + 3-Oxoadipyl-CoA -> Acetyl-CoA + Succinyl-CoA in the cytosol. Succinyl-CoA:acetyl-CoA C-acyltransferase (EC 2.3.1.174), encoded by NZ_CP004372_1_2277660_2278862.
- Succinyl-CoA + 3-Oxoadipate <-> Succinate + 3-Oxoadipyl-CoA in the cytosol. Succinyl-CoA:3-oxoadipate CoA-transferase (EC 2.8.3.6), encoded by NZ_CP004372_1_1825863_1825252.

CDP-diacylglycerol biosynthesis II
- H+ + NADH + Glycerone-phosphate -> NAD + Glycerol-3-phosphate in the cytosol. sn-Glycerol-3-phosphate:NAD+ 2-oxidoreductase (EC 1.1.1.94), encoded by NZ_CP004372_1_1693196_1692189.
- H+ + NADPH + Glycerone-phosphate -> NADP + Glycerol-3-phosphate in the cytosol. sn-Glycerol-3-phosphate:NADP+ 2-oxidoreductase (EC 1.1.1.94), encoded by NZ_CP004372_1_1693196_1692189.

CDP-diacylglycerol biosynthesis I
- H+ + NADH + Glycerone-phosphate -> NAD + Glycerol-3-phosphate in the cytosol. sn-Glycerol-3-phosphate:NAD+ 2-oxidoreductase (EC 1.1.1.94), encoded by NZ_CP004372_1_1693196_1692189.
- H+ + NADPH + Glycerone-phosphate -> NADP + Glycerol-3-phosphate in the cytosol. sn-Glycerol-3-phosphate:NADP+ 2-oxidoreductase (EC 1.1.1.94), encoded by NZ_CP004372_1_1693196_1692189.

CDP-diacylglycerol biosynthesis III
- H+ + NADH + Glycerone-phosphate -> NAD + Glycerol-3-phosphate in the cytosol. sn-Glycerol-3-phosphate:NAD+ 2-oxidoreductase (EC 1.1.1.94), encoded by NZ_CP004372_1_1693196_1692189.
- H+ + NADPH + Glycerone-phosphate -> NADP + Glycerol-3-phosphate in the cytosol. sn-Glycerol-3-phosphate:NADP+ 2-oxidoreductase (EC 1.1.1.94), encoded by NZ_CP004372_1_1693196_1692189.

phosphatidate biosynthesis (yeast)
- H+ + NADH + Glycerone-phosphate -> NAD + Glycerol-3-phosphate in the cytosol. sn-Glycerol-3-phosphate:NAD+ 2-oxidoreductase (EC 1.1.1.94), encoded by NZ_CP004372_1_1693196_1692189.

thiosulfate oxidation I (to tetrathionate)
- 3 H+ + 3 NADPH + Sulfite -> 3 H2O + 3 NADP + H2S in the cytosol. hydrogen-sulfide:NADP+ oxidoreductase (EC 1.8.1.2), no gene assigned.

alginate biosynthesis I (algal)
- H2O + 2 NAD + GDP-mannose <-> 3 H+ + 2 NADH + GDP-D-mannuronate in the cytosol. GDP-D-mannose:NAD+ 6-oxidoreductase (EC 1.1.1.132), encoded by NZ_CP004372_1_1145505_1144192 or NZ_CP004372_1_1335380_1336681.

alginate biosynthesis II (bacterial)
- H2O + 2 NAD + GDP-mannose <-> 3 H+ + 2 NADH + GDP-D-mannuronate in the cytosol. GDP-D-mannose:NAD+ 6-oxidoreductase (EC 1.1.1.132), encoded by NZ_CP004372_1_1145505_1144192 or NZ_CP004372_1_1335380_1336681.

GDP-N-formyl-alpha-D-perosamine biosynthesis
- GDP-mannose -> H2O + GDP-4-dehydro-D-rhamnose in the cytosol. GDP-mannose 4,6-hydro-lyase (GDP-4-dehydro-6-deoxy-D-mannose-forming) (EC 4.2.1.47), encoded by NZ_CP004372_1_1350252_1351241.

GDP-6-deoxy-D-talose biosynthesis
- GDP-mannose -> H2O + GDP-4-dehydro-D-rhamnose in the cytosol. GDP-mannose 4,6-hydro-lyase (GDP-4-dehydro-6-deoxy-D-mannose-forming) (EC 4.2.1.47), encoded by NZ_CP004372_1_1350252_1351241.

GDP-D-perosamine biosynthesis
- GDP-mannose -> H2O + GDP-4-dehydro-D-rhamnose in the cytosol. GDP-mannose 4,6-hydro-lyase (GDP-4-dehydro-6-deoxy-D-mannose-forming) (EC 4.2.1.47), encoded by NZ_CP004372_1_1350252_1351241.

GDP-L-colitose biosynthesis
- GDP-mannose -> H2O + GDP-4-dehydro-D-rhamnose in the cytosol. GDP-mannose 4,6-hydro-lyase (GDP-4-dehydro-6-deoxy-D-mannose-forming) (EC 4.2.1.47), encoded by NZ_CP004372_1_1350252_1351241.

GDP-mycosamine biosynthesis
- GDP-mannose -> H2O + GDP-4-dehydro-D-rhamnose in the cytosol. GDP-mannose 4,6-hydro-lyase (GDP-4-dehydro-6-deoxy-D-mannose-forming) (EC 4.2.1.47), encoded by NZ_CP004372_1_1350252_1351241.

PWY-8225
- GDP-mannose -> H2O + GDP-4-dehydro-D-rhamnose in the cytosol. GDP-mannose 4,6-hydro-lyase (GDP-4-dehydro-6-deoxy-D-mannose-forming) (EC 4.2.1.47), encoded by NZ_CP004372_1_1350252_1351241.

L-ascorbate biosynthesis II (L-gulose pathway)
- GDP-mannose <-> GDP-L-galactose in the cytosol. GDPmannose 3,5-epimerase (EC 5.1.3.18), no gene assigned.
- GDP-mannose <-> GDP-L-gulose in the cytosol. rxn07487 (EC 5.1.3.18), no gene assigned.

GDP-L-galactose biosynthesis
- GDP-mannose <-> GDP-L-galactose in the cytosol. GDPmannose 3,5-epimerase (EC 5.1.3.18), no gene assigned.
- GDP-mannose <-> GDP-L-gulose in the cytosol. rxn07487 (EC 5.1.3.18), no gene assigned.

homoglutathione biosynthesis
- ATP + L-Glutamate + L-Cysteine -> Phosphate + H+ + ADP + gamma-Glutamylcysteine in the cytosol. L-Glutamate:L-cysteine gamma-ligase (ADP-forming) (EC 6.3.2.2), encoded by NZ_CP004372_1_2982747_2983859.

ergothioneine biosynthesis I (bacteria)
- ATP + L-Glutamate + L-Cysteine -> Phosphate + H+ + ADP + gamma-Glutamylcysteine in the cytosol. L-Glutamate:L-cysteine gamma-ligase (ADP-forming) (EC 6.3.2.2), encoded by NZ_CP004372_1_2982747_2983859.

L-cysteine biosynthesis VIII (Thermococcus kodakarensis)
- O-Acetyl-L-serine + H2S -> Acetate + L-Cysteine in the cytosol. O3-acetyl-L-serine:hydrogen-sulfide 2-amino-2-carboxyethyltransferase (EC 2.5.1.47), no gene assigned.

PWY3
- H2O + Cys-Gly -> Glycine + L-Cysteine in the cytosol. L-cysteinylglycine dipeptidase (EC 3.4.11.1, 3.4.1.1), encoded by NZ_CP004372_1_1206838_1205606 or NZ_CP004372_1_3070482_3069403.
- H2O + R-S-Cysteinylglycine <-> H+ + Glycine + R-S-Alanine in the cytosol. rxn12003 (EC 3.4.11.1, 3.4.1.1), encoded by NZ_CP004372_1_1206835_1205600 or NZ_CP004372_1_3070482_3069403.

PWY-8120
- 2-Oxoglutarate + beta-Alanine <-> L-Glutamate + 3-Oxopropanoate in the cytosol. beta-alanine:2-oxoglutarate aminotransferase (EC 2.6.1.120), encoded by NZ_CP004372_1_1271743_1270451 or NZ_CP004372_1_199032_200390 or NZ_CP004372_1_3240665_3239406 or NZ_CP004372_1_404969_406249.

glycine biosynthesis I
- H2O + Glycine + 5-10-Methylenetetrahydrofolate <-> L-Serine + Tetrahydrofolate in the cytosol. 5,10-Methylenetetrahydrofolate:glycine hydroxymethyltransferase (EC 2.1.2.1), encoded by NZ_CP004372_1_3521894_3523150.
- L-Serine + H4MPT -> H2O + Glycine + 5,10-Methylenetetrahydromethanopterin in the cytosol. 5,10-methylenetetrahydromethanopterin:glycine hydroxymethyltransferase (EC 2.1.2.1), encoded by NZ_CP004372_1_3521894_3523150. Closed in the default model.

pyrimidine nucleobases salvage I
- PRPP + Uracil -> PPi + H+ + UMP in the cytosol. UMP:diphosphate phospho-alpha-D-ribosyltransferase (EC 2.4.2.9), encoded by NZ_CP004372_1_3510825_3510202.

anthranilate degradation III (anaerobic)
- ATP + CoA + Anthranilate -> PPi + AMP + Anthranilyl-CoA in the cytosol. Anthranilate:CoA ligase (AMP-forming) (EC 6.2.1.32), no gene assigned.
- ATP + CoA + N-Methylanthranilate -> PPi + AMP + N-Methylanthraniloyl-CoA in the cytosol. N-Methylanthranilate:CoA ligase (AMP-forming) (EC 6.2.1.32), no gene assigned.

2-heptyl-3-hydroxy-4(1H)-quinolone biosynthesis
- ATP + CoA + Anthranilate -> PPi + AMP + Anthranilyl-CoA in the cytosol. Anthranilate:CoA ligase (AMP-forming) (EC 6.2.1.32), no gene assigned.
- ATP + CoA + N-Methylanthranilate -> PPi + AMP + N-Methylanthraniloyl-CoA in the cytosol. N-Methylanthranilate:CoA ligase (AMP-forming) (EC 6.2.1.32), no gene assigned.

aurachin RE biosynthesis
- ATP + CoA + Anthranilate -> PPi + AMP + Anthranilyl-CoA in the cytosol. Anthranilate:CoA ligase (AMP-forming) (EC 6.2.1.32), no gene assigned.
- ATP + CoA + N-Methylanthranilate -> PPi + AMP + N-Methylanthraniloyl-CoA in the cytosol. N-Methylanthranilate:CoA ligase (AMP-forming) (EC 6.2.1.32), no gene assigned.

aurachin A, B, C and D biosynthesis
- ATP + CoA + Anthranilate -> PPi + AMP + Anthranilyl-CoA in the cytosol. Anthranilate:CoA ligase (AMP-forming) (EC 6.2.1.32), no gene assigned.
- ATP + CoA + N-Methylanthranilate -> PPi + AMP + N-Methylanthraniloyl-CoA in the cytosol. N-Methylanthranilate:CoA ligase (AMP-forming) (EC 6.2.1.32), no gene assigned.

acridone alkaloid biosynthesis
- NH3 + Chorismate -> H2O + H+ + Pyruvate + Anthranilate in the cytosol. chorismate pyruvate-lyase (amino-accepting; anthranilate-forming) (EC 4.1.3.27), encoded by NZ_CP004372_1_3006105_3007493.
- L-Glutamine + Chorismate -> H+ + Pyruvate + L-Glutamate + Anthranilate in the cytosol. Chorismate pyruvate-lyase (amino-accepting) (EC 4.1.3.27), encoded by NZ_CP004372_1_3006105_3007493.

glycerol degradation II
- ATP + Glycerone -> H+ + ADP + Glycerone-phosphate in the cytosol. ATP:glycerone phosphotransferase (EC 2.7.1.29), no gene assigned.

prenylated FMNH2 biosynthesis
- Choline + ATP -> H+ + ADP + Phosphocholine in the cytosol. ATP:choline phosphotransferase (EC 2.7.1.32), encoded by NZ_CP004372_1_3480309_3481472.

phosphatidylcholine biosynthesis I
- Choline + ATP -> H+ + ADP + Phosphocholine in the cytosol. ATP:choline phosphotransferase (EC 2.7.1.32), encoded by NZ_CP004372_1_3480309_3481472.

plasmalogen biosynthesis I (aerobic)
- Choline + ATP -> H+ + ADP + Phosphocholine in the cytosol. ATP:choline phosphotransferase (EC 2.7.1.32), encoded by NZ_CP004372_1_3480309_3481472.

type IV lipoteichoic acid biosynthesis (S. pneumoniae)
- Choline + ATP -> H+ + ADP + Phosphocholine in the cytosol. ATP:choline phosphotransferase (EC 2.7.1.32), encoded by NZ_CP004372_1_3480309_3481472.

cell-surface glycoconjugate-linked phosphocholine biosynthesis
- Choline + ATP -> H+ + ADP + Phosphocholine in the cytosol. ATP:choline phosphotransferase (EC 2.7.1.32), encoded by NZ_CP004372_1_3480309_3481472.

phosphatidylcholine resynthesis via glycerophosphocholine
- H2O + Glycerophosphocholine -> H+ + Choline + Glycerol-3-phosphate in the cytosol. sn-Glycero-3-phosphocholine glycerophosphohydrolase (EC 3.1.4.2), encoded by NZ_CP004372_1_293196_295013.
- H2O + Glycerophosphoethanolamine -> H+ + Aminoethanol + Glycerol-3-phosphate in the cytosol. sn-Glycero-3-phosphoethanolamine glycerophosphohydrolase (EC 3.1.4.2), encoded by NZ_CP004372_1_293196_295013.